Arginine and proline metabolism in Caldisericum exile AZM16c01
Subsystem of KBase model GCF_000284335.1, a genome-scale metabolic model of Caldisericum exile AZM16c01. It holds 9 reactions and 5 genes.
The model file names no subsystems; reactions are grouped by the subsystem or pathway that their identifiers have in BiGG, VMH, KEGG or MetaCyc, so a group may be only a fragment of its pathway.

- L-Glutamate5-semialdehyde → H2O + H+ + 1-Pyrroline-5-carboxylate in the cytosol. L-glutamate 5-semialdehyde dehydratase (spontaneous), no gene assigned.
- NADP + L-Proline ⇌ NADPH + 2 H+ + 1-Pyrroline-5-carboxylate in the cytosol. L-Proline:NADP+ 5-oxidoreductase (EC 1.5.1.2), encoded by CSE_RS06565.
- NAD + L-Proline ⇌ NADH + 2 H+ + 1-Pyrroline-5-carboxylate in the cytosol. L-Proline:NAD+ 5-oxidoreductase (EC 1.5.1.2), encoded by CSE_RS06565.
- L-Arginine + H+ → CO2 + Agmatine in the cytosol. L-arginine carboxy-lyase (agmatine-forming) (EC 4.1.1.19), encoded by CSE_RS05690.
- H2O + Agmatine → Urea + Putrescine in the cytosol. Agmatine amidinohydrolase (EC 3.5.3.11), no gene assigned.
- H2O + N-Acetylornithine ⇌ Acetate + Ornithine in the cytosol. N2-Acetyl-L-ornithine amidohydrolase (EC 3.5.1.14, 3.5.1.16), encoded by CSE_RS02185.
- Ornithine + Carbamoylphosphate → Phosphate + H+ + Citrulline in the cytosol. Carbamoyl-phosphate:L-ornithine carbamoyltransferase (EC 2.1.3.3), encoded by CSE_RS04685 and CSE_RS02180.
- H2O + L-Arginine → Ornithine + Urea in the cytosol. L-Arginine amidinohydrolase (EC 3.5.3.1), no gene assigned.
- L-Glutamate + L-Glutamate5-semialdehyde → 2-Oxoglutarate + Ornithine in the cytosol. L-Ornithine:2-oxo-acid aminotransferase (EC 2.6.1.13), no gene assigned.

Genes: CSE_RS05690, CSE_RS06565, CSE_RS02185, CSE_RS04685, CSE_RS02180